Btheta_base (Unsaif/metabolic_modelling_advancements): genome-scale metabolic model of an organism or community that the file does not name
File Btheta_base.xml.gz in the GitHub repository Unsaif/metabolic_modelling_advancements.

The model has 1492 reactions, 1066 metabolites and 674 genes. Metabolites by compartment: cytosol 726, periplasm 181, extracellular space 159.
The model file names no subsystems; reactions are grouped by the subsystem or pathway that their identifiers have in BiGG, VMH, KEGG or MetaCyc, so a group may be only a fragment of its pathway.

Subsystems (reactions, genes):
- Exchange and demand reactions: 155, 0
- Cell Envelope Biosynthesis: 122, 43
- Transport, Inner Membrane: 117, 38
- Glycerophospholipid metabolism: 112, 15
- Alternate Carbon Metabolism: 90, 97
- Nucleotide Salvage Pathway: 88, 41
- Cofactor and Prosthetic Group Biosynthesis: 86, 73
- Transport: 70, 50
- Transport, Outer Membrane Porin: 65, 5
- Transport, extracellular: 41, 24
- Purine and Pyrimidine Biosynthesis: 24, 26
- Tyrosine, Tryptophan, and Phenylalanine Metabolism: 23, 26
- Inorganic Ion Transport and Metabolism: 23, 18
- Murein Recycling: 22, 15
- Arginine and proline metabolism: 21, 16
- Glycolysis / Gluconeogenesis: 18, 29
- Transport, Outer Membrane: 17, 8
- Lipopolysaccharide Biosynthesis / Recycling: 17, 15
- Methionine Metabolism: 16, 11
- Folate Metabolism: 16, 15
- Membrane Lipid Metabolism: 15, 9
- Valine, leucine, and isoleucine metabolism: 14, 11
- Histidine metabolism: 14, 13
- Pentose phosphate pathway: 14, 14
- Reactions with no subsystem: 13, 9
- Threonine and Lysine Metabolism: 13, 12
- Oxidative Phosphorylation: 11, 13
- Murein Biosynthesis: 11, 6
- Citric Acid Cycle: 10, 10
- Energy Metabolism: 10, 9
- Cysteine Metabolism: 9, 19
- Glycine and Serine Metabolism: 9, 10
- Alanine and Aspartate Metabolism: 8, 13
- 4 hydroxyphenylacetate catabolism: 7, 3
- Amino Acid Metabolism: 7, 6
- Glutamate metabolism: 7, 10
- Pyruvate metabolism: 6, 8
- Nitrogen metabolism: 6, 7
- Lysine metabolism: 6, 3
- Nucleotide Metabolism: 5, 4
- Methylglyoxal Metabolism: 5, 6
- Fatty Acid Metabolism: 5, 0
- Amino acids and related molecules: 5, 3
- NAD Metabolism: 5, 6
- Nucleotides and nucleic acids: 4, 2
- TCA cycle: 4, 6
- Butanoate metabolism: 4, 4
- Central Metabolism: 4, 5
- Galactose metabolism: 4, 2
- Xylan Metabolism: 4, 3
- Vitamins and Cofactor Biosynthesis: 4, 2
- Anaplerotic Reactions: 4, 5
- Lipids: 3, 3
- Fatty Acid Degradation: 3, 2
- Starch metabolism: 3, 2
- Pyrimidine metabolism: 3, 3
- Fatty acid activation: 3, 2
- Membrane bioenergetics: 3, 2
- Glycine, serine, alanine, and threonine metabolism: 3, 3
- Fatty acid synthesis: 3, 2
- Mannan Metabolism: 3, 1
- Propanoate metabolism: 2, 3
- Nucleotides: 2, 3
- Coenzymes and prosthetic groups: 2, 1
- Tryptophan metabolism: 2, 1
- Purine metabolism: 2, 1
- Carbohydrates and related molecules: 2, 3
- Alanine, aspartate and glutamate metabolism: 2, 1
- Starch and sucrose metabolism: 2, 4
- Folate biosynthesis: 2, 2
- Riboflavin metabolism: 2, 2
- Polyprenyl Metabolism: 2, 1
- Glucan Metabolism: 2, 3
- Laminarine Metabolism: 2, 3
- Fructose and mannose metabolism: 2, 3
- Biomass and maintenance functions: 2, 3
- Gluconeogenesis: 2, 1
- Respiration: 2, 2
- Ubiquinone and other terpenoid-quinone biosynthesis: 1, 1
- Pentose and glucuronate interconversions: 1, 1
- IMP Biosynthesis: 1, 1
- Glycerolipid metabolism: 1, 1
- Phenylalanine, tyrosine and tryptophan biosynthesis: 1, 2
- ARG transport: 1, 0
- Cellulose Metabolism: 1, 0
- Alternate Carbon and Nitrogen source, Amines and Polyamines Metabolism: 1, 1
- Lysine biosynthesis: 1, 1
- Pyrimidine catabolism: 1, 1
- Phosphate and sulfur: 1, 0
- Respiratory chain: 1, 2
- Glycine, serine and threonine metabolism: 1, 1
- One carbon pool by folate: 1, 2
- Putative Transporters: 1, 1
- Glyoxylate Metabolism: 1, 1
- Glycogen Metabolism: 1, 1
- Calvin cycle/Pentose phosphate pathway: 1, 1
- Glutathione metabolism: 1, 1
- Nitrite metabolism: 1, 1
- Tyrosine metabolism: 1, 1
- Fatty acid elongation: 1, 2
- Terpenoid backbone biosynthesis: 1, 1
- Inositol phosphate metabolism: 1, 1
- Nicotinate and nicotinamide metabolism: 1, 1
- Other: 1, 0
- Nitrate Reduction Pathway: 1, 0
- Valine, leucine and isoleucine degradation: 1, 0
- Aromatic Acid Breakdown: 1, 1
- Sulfur metabolism: 1, 0
- Vitamin B6 metabolism: 1, 1
- Pyridoxine Metabolism: 1, 1
- Raffinose Metabolism: 1, 1
- Cofactor Metabolism: 1, 0
- Glycogen and sucrose metabolism: 1, 0
- Glyoxylate and dicarboxylate metabolism: 1, 0
- Oxidoreduction of electron transfer metabolites: 1, 0
- FUM transport: 1, 1
- Lipopolysaccharide biosynthesis: 1, 1
- Cofactor and Prosthetic Group Metabolism: 1, 6
- Aminosugar metabolism: 1, 1

Biomass reaction Biomass reaction: 0.000215957 10-Formyltetrahydrofolate + 0.497466 L-Alanine + 0.000215957 S-Adenosyl-L-methionine + 0.286451 L-Arginine + 0.233442 L-Asparagine + 0.233442 L-Aspartate + 52.4155 ATP + 0.00504062 Calcium + 0.00504062 Chloride + 0.000557809 Coenzyme A + 9.68419e-05 Co2+ + 0.129292 CTP + 0.000686609 Cu2+ + 0.0886878 L-Cysteine + 0.0253397 DATP + 0.0261638 DCTP + 0.0261638 DGTP + 0.0253397 DTTP + 0.000215957 Flavin adenine dinucleotide oxidized + 0.00650293 Fe2+ + 0.00756142 Fe3+ + 0.254849 L-Glutamine + 0.254849 L-Glutamate + 0.59329 Glycine + 0.208303 GTP + 47.0666 H2O + 0.0917461 L-Histidine + 0.281354 L-Isoleucine + 0.189029 Potassium + 0.436303 L-Leucine + 0.332324 L-Lysine + 0.148832 L-Methionine + 0.00840103 Magnesium + 0.000215957 5,10-Methylenetetrahydrofolate + 0.000669178 Mn2+ + 9.68419e-05 Menaquinol 8 + 0.00177318 Nicotinamide adenine dinucleotide + 0.000432883 Nicotinamide adenine dinucleotide phosphate + 0.179414 L-Phenylalanine + 0.214074 L-Proline + 0.000215957 Pyridoxal 5'-phosphate + 0.000215957 Riboflavin + 0.208977 L-Serine + 0.004201 Sulfate + 0.000215957 5,6,7,8-Tetrahydrofolate + 0.000215957 Thiamine diphosphate + 0.245675 L-Threonine + 0.0550478 L-Tryptophan + 0.133541 L-Tyrosine + 0.0968419 Undecaprenyl-diphospho-N-acetylmuramoyl-(N-acetylglucosamine)-L-ala-D-glu-meso-2,6-diaminopimeloyl-D-ala-D-ala + 0.139553 UTP + 0.409798 L-Valine + 0.000330231 Zinc => 52.2462 ADP + 52.2462 H+ + 52.242 Phosphate + 0.749462 Diphosphate